Beta-alanine metabolism in Aliivibrio salmonicida
Subsystem of Aliivibrio_salmonicida_A_NWS_MAG_00012_testmultiplegenomes (TheMEMOLab/SalmonMicrobialGenomeAtlas_SMGA), a genome-scale metabolic model of Aliivibrio salmonicida. It holds 3 reactions and 1 gene.

reaction | equation | compartment | EC | gene rule | PMID
ABUTD: Aminobutyraldehyde Dehydrogenase | 4-Aminobutanal + H2O + NAD+ → 4-Aminobutanoate + 2 H+ + NADH | cytosol | 1.2.1.-, 1.2.1.19, 1.2.1.3 | Aliivibrio_salmonicida_A_NWS_MAG_00012__testmultiplegenomes.RAST.CDS.864 | -
ABUTR: 4-Aminobutyraldehyde:nad[c]+ oxidoreductase | 4-Aminobutanal + H2O + NADP+ ⇌ 4-Aminobutanoate + 2 H+ + NADPH | cytosol | - | Aliivibrio_salmonicida_A_NWS_MAG_00012__testmultiplegenomes.RAST.CDS.864 | -
BAMPPALDOX: Beta-Aminopropion Aldehyde:NAD+ Oxidoreductase | beta-Aminopropion aldehyde + H2O + NAD+ → beta-alanine + 2 H+ + NADH | cytosol | - | Aliivibrio_salmonicida_A_NWS_MAG_00012__testmultiplegenomes.RAST.CDS.864 | -